1263000.0 (lanl/friendlyNets): Arginine and proline metabolism
Organism: Firmicutes bacterium CAG:110
10 reactions and 7 genes.
The model file names no subsystems; reactions are grouped by the subsystem or pathway that their identifiers have in BiGG, VMH, KEGG or MetaCyc, so a group may be only a fragment of its pathway.

1. ATP:L-glutamate 5-phosphotransferase (rxn00179_c0), EC 2.7.2.11
   L-Glutamate + ATP → L-Glutamyl 5-phosphate + ADP  (cytosol)
   Genes: CCX91432.1

2. L-glutamate-5-semialdehyde:NADP+ 5-oxidoreductase (phosphorylating) (rxn02373_c0), EC 1.2.1.41
   NADPH + H+ + L-Glutamyl 5-phosphate → L-Glutamate5-semialdehyde + NADP + Phosphate  (cytosol)
   Genes: CCX91433.1

3. L-glutamate 5-semialdehyde dehydratase (spontaneous) (rxn02374_c0)
   L-Glutamate5-semialdehyde → H2O + H+ + 1-Pyrroline-5-carboxylate  (cytosol)

4. L-Proline:NADP+ 5-oxidoreductase (rxn00931_c0), EC 1.5.1.2
   NADP + L-Proline ⇌ 1-Pyrroline-5-carboxylate + NADPH + 2 H+  (cytosol)
   Genes: CCX91435.1

5. L-Proline:NAD+ 5-oxidoreductase (rxn00929_c0), EC 1.5.1.2
   NAD + L-Proline ⇌ NADH + 2 H+ + 1-Pyrroline-5-carboxylate  (cytosol)
   Genes: CCX91435.1

6. L-Ornithine:2-oxo-acid aminotransferase (rxn00467_c0), EC 2.6.1.13
   L-Glutamate + L-Glutamate5-semialdehyde → 2-Oxoglutarate + Ornithine  (cytosol)

7. N2-Acetyl-L-ornithine amidohydrolase (rxn00469_c0), EC 3.5.1.14, 3.5.1.16
   N-Acetylornithine + H2O ⇌ Ornithine + Acetate  (cytosol)
   Genes: CCX93911.1

8. N-acetyl-L-citrulline amidohydrolase (rxn15972_c0), EC 3.5.1.16
   N-Acetyl-L-citrulline + H2O ⇌ Acetate + Citrulline  (cytosol)
   Genes: CCX93911.1

9. Carbamoyl-phosphate:L-ornithine carbamoyltransferase (rxn01019_c0), EC 2.1.3.3
   Ornithine + Carbamoylphosphate → Phosphate + H+ + Citrulline  (cytosol)
   Genes: CCX93262.1

10. Acetyl-CoA:L-glutamate N-acetyltransferase (rxn00192_c0), EC 2.3.1.1
   Acetyl-CoA + L-Glutamate → N-Acetyl-L-glutamate + CoA + H+  (cytosol)
   Genes: CCX91398.1 or CCX92320.1

Genes: CCX91432.1, CCX91398.1, CCX92320.1, CCX91435.1, CCX93911.1, CCX91433.1, CCX93262.1